Folate transport and metabolism - Arthrobacter sp. 7749
KEGG pathway artq04981
Organism: Arthrobacter sp. 7749 (Prokaryotes > Bacteria > Actinomycetota > Arthrobacter)
Derived from the reference map by orthology, which does not show that the pathway is active here.
Class: Organismal Systems > Digestive system

[Genes]
  CGQ24_13230: 5-formyltetrahydrofolate cyclo-ligase [K01934; EC 6.3.3.2]
  CGQ24_06405: dihydrofolate reductase [K00287; EC 1.5.1.3]
  CGQ24_04940: serine hydroxymethyltransferase [K00600; EC 2.1.2.1]
  CGQ24_15655: serine hydroxymethyltransferase [K00600; EC 2.1.2.1]
  CGQ24_16445: serine hydroxymethyltransferase [K00600; EC 2.1.2.1]
  CGQ24_06410: thymidylate synthase [K00560; EC 2.1.1.45]
